Glycerophospholipid metabolism in Timonella senegalensis JC301
Subsystem of EMBL GEMs Timonella senegalensis JC301, a genome-scale metabolic model of Timonella senegalensis JC301. It holds 59 reactions and 11 genes.
The model file names no subsystems; reactions are grouped by the subsystem or pathway that their identifiers have in BiGG, VMH, KEGG or MetaCyc, so a group may be only a fragment of its pathway.

1. Diacylglycerol kinase (n-C16:0), EC 2.7.1.107
   1,2-Diacyl-sn-glycerol (dihexadecanoyl, n-C16:0) + ATP => ADP + H+ + 1,2-dihexadecanoyl-sn-glycerol 3-phosphate  (cytosol)
   Genes: WP_019147045.1

2. CDP-diacylglycerol synthetase (n-C16:0), EC 2.7.7.41
   CTP + H+ + 1,2-dihexadecanoyl-sn-glycerol 3-phosphate => CDP-1,2-dihexadecanoylglycerol + Diphosphate  (cytosol)
   Genes: WP_019148619.1

3. Phosphatidylglycerol synthase (n-C16:0), EC 2.7.8.5
   CDP-1,2-dihexadecanoylglycerol + Glycerol 3-phosphate => CMP + H+ + Phosphatidylglycerophosphate (dihexadecanoyl, n-C16:0)  (cytosol)
   Genes: WP_081581368.1 or WP_081581439.1

4. Diacylglycerol kinase (n-C16:1)
   1,2-Diacyl-sn-glycerol (dihexadec-9-enoyl, n-C16:1) + ATP => ADP + H+ + 1,2-dihexadec-9-enoyl-sn-glycerol 3-phosphate  (cytosol)
   Genes: WP_019147045.1

5. Diacylglycerol kinase (n-C18:1)
   1,2-Diacyl-sn-glycerol (dioctadec-11-enoyl, n-C18:1) + ATP => ADP + H+ + 1,2-dioctadec-11-enoyl-sn-glycerol 3-phosphate  (cytosol)
   Genes: WP_019147045.1

6. Glycerophosphodiester phosphodiesterase (Glycerophosphoethanolamine), EC 3.1.4.46
   Sn-Glycero-3-phosphoethanolamine + H2O => Ethanolamine + Glycerol 3-phosphate + H+  (cytosol)
   Genes: WP_081581459.1 or WP_081581484.1

7. Glycerol-3-phosphate acyltransferase (C12:0), EC 2.3.1.15
   Dodecanoyl-ACP (n-C12:0ACP) + Glycerol 3-phosphate => 1-dodecanoyl-sn-glycerol 3-phosphate + Acyl carrier protein  (cytosol)

8. 1-tetradecanoyl-sn-glycerol 3-phosphate O-acyltransferase (n-C12:0), EC 2.3.1.51
   1-dodecanoyl-sn-glycerol 3-phosphate + Dodecanoyl-ACP (n-C12:0ACP) => Acyl carrier protein + 1,2-didodecanoyl-sn-glycerol 3-phosphate  (cytosol)
   Genes: WP_040594709.1

9. Glycerol-3-phosphate acyltransferase (C14:0), EC 2.3.1.15
   Glycerol 3-phosphate + Myristoyl-ACP (n-C14:0ACP) => 1-tetradecanoyl-sn-glycerol 3-phosphate + Acyl carrier protein  (cytosol)

10. 1-tetradecanoyl-sn-glycerol 3-phosphate O-acyltransferase (n-C14:0), EC 2.3.1.51
   1-tetradecanoyl-sn-glycerol 3-phosphate + Myristoyl-ACP (n-C14:0ACP) => Acyl carrier protein + 1,2-ditetradecanoyl-sn-glycerol 3-phosphate  (cytosol)
   Genes: WP_040594709.1

11. Glycerol-3-phosphate acyltransferase (C14:1), EC 2.3.1.15
   Glycerol 3-phosphate + Cis-tetradec-7-enoyl-[acyl-carrier protein] (n-C14:1) => 1-tetradec-7-enoyl-sn-glycerol 3-phosphate + Acyl carrier protein  (cytosol)

12. 1-tetradec-7-enoyl-sn-glycerol 3-phosphate O-acyltransferase (n-C14:1), EC 2.3.1.51
   1-tetradec-7-enoyl-sn-glycerol 3-phosphate + Cis-tetradec-7-enoyl-[acyl-carrier protein] (n-C14:1) => Acyl carrier protein + 1,2-ditetradec-7-enoyl-sn-glycerol 3-phosphate  (cytosol)
   Genes: WP_040594709.1

13. Glycerol-3-phosphate acyltransferase (C16:0), EC 2.3.1.15
   Glycerol 3-phosphate + Palmitoyl-ACP (n-C16:0ACP) => 1-hexadecanoyl-sn-glycerol 3-phosphate + Acyl carrier protein  (cytosol)

14. 1-hexadecanoyl-sn-glycerol 3-phosphate O-acyltransferase (n-C16:0), EC 2.3.1.51
   1-hexadecanoyl-sn-glycerol 3-phosphate + Palmitoyl-ACP (n-C16:0ACP) => Acyl carrier protein + 1,2-dihexadecanoyl-sn-glycerol 3-phosphate  (cytosol)
   Genes: WP_040594690.1 or WP_040594709.1

15. Glycerol-3-phosphate acyltransferase (C16:1), EC 2.3.1.15
   Glycerol 3-phosphate + Cis-hexadec-9-enoyl-[acyl-carrier protein] (n-C16:1) => 1-hexadec-9-enoyl-sn-glycerol 3-phosphate + Acyl carrier protein  (cytosol)

16. 1-hexadec-7-enoyl-sn-glycerol 3-phosphate O-acyltransferase (n-C16:1), EC 2.3.1.51
   1-hexadec-9-enoyl-sn-glycerol 3-phosphate + Cis-hexadec-9-enoyl-[acyl-carrier protein] (n-C16:1) => Acyl carrier protein + 1,2-dihexadec-9-enoyl-sn-glycerol 3-phosphate  (cytosol)
   Genes: WP_040594709.1

17. Glycerol-3-phosphate acyltransferase (C18:0), EC 2.3.1.15
   Glycerol 3-phosphate + Octadecanoyl-ACP (n-C18:0ACP) => 1-octadecanoyl-sn-glycerol 3-phosphate + Acyl carrier protein  (cytosol)

18. 1-octadecanoyl-sn-glycerol 3-phosphate O-acyltransferase (n-C18:0), EC 2.3.1.51
   1-octadecanoyl-sn-glycerol 3-phosphate + Octadecanoyl-ACP (n-C18:0ACP) => Acyl carrier protein + 1,2-dioctadecanoyl-sn-glycerol 3-phosphate  (cytosol)
   Genes: WP_040594709.1

19. Glycerol-3-phosphate acyltransferase (C18:1), EC 2.3.1.15
   Glycerol 3-phosphate + Cis-octadec-11-enoyl-[acyl-carrier protein] (n-C18:1) => 1-octadec-11-enoyl-sn-glycerol 3-phosphate + Acyl carrier protein  (cytosol)

20. 1-octadec-7-enoyl-sn-glycerol 3-phosphate O-acyltransferase (n-C18:1), EC 2.3.1.51
   1-octadec-11-enoyl-sn-glycerol 3-phosphate + Cis-octadec-11-enoyl-[acyl-carrier protein] (n-C18:1) => Acyl carrier protein + 1,2-dioctadec-11-enoyl-sn-glycerol 3-phosphate  (cytosol)
   Genes: WP_040594709.1

21. Glycerol-3-phosphate dehydrogenase (NAD), EC 1.1.1.94
   Glycerol 3-phosphate + NAD+ <=> Dihydroxyacetone phosphate + H+ + NADH  (cytosol)
   Genes: WP_019146878.1 or WP_019147597.1

22. Lysophospholipase L2 (2-acylglycerophosphotidate, n-C12:0), EC 3.1.1.5
   2-dodecanoyl-sn-glycerol 3-phosphate + H2O => Dodecanoate (n-C12:0) + Glycerol 3-phosphate + 2 H+  (cytosol)

23. 2-acyl-glycerophospho-ethanolamine acyltransferase (n-C12:0)
   2-Acyl-sn-glycero-3-phosphoethanolamine (n-C12:0) + ATP + Dodecanoate (n-C12:0) => AMP + Phosphatidylethanolamine (didodecanoyl, n-C12:0) + Diphosphate  (cytosol)
   Genes: WP_019148263.1

24. Lysophospholipase L2 (2-acylglycerophosphotidate, n-C14:0), EC 3.1.1.5
   2-tetradecanoyl-sn-glycerol 3-phosphate + H2O => Glycerol 3-phosphate + 2 H+ + Tetradecanoate (n-C14:0)  (cytosol)

25. 2-acyl-glycerophospho-ethanolamine acyltransferase (n-C14:0)
   2-Acyl-sn-glycero-3-phosphoethanolamine (n-C14:0) + ATP + Tetradecanoate (n-C14:0) => AMP + Phosphatidylethanolamine (ditetradecanoyl, n-C14:0) + Diphosphate  (cytosol)
   Genes: WP_019148263.1

26. Lysophospholipase L2 (2-acylglycerophosphotidate, n-C14:1), EC 3.1.1.5
   2-tetradec-7-enoyl-sn-glycerol 3-phosphate + H2O => Glycerol 3-phosphate + 2 H+ + Tetradecenoate (n-C14:1)  (cytosol)

27. 2-acyl-glycerophospho-ethanolamine acyltransferase (n-C14:1)
   2-Acyl-sn-glycero-3-phosphoethanolamine (n-C14:1) + ATP + Tetradecenoate (n-C14:1) => AMP + Phosphatidylethanolamine (ditetradec-7-enoyl, n-C14:1) + Diphosphate  (cytosol)
   Genes: WP_019148263.1

28. 2-acyl-glycerophospho-glycerol acyltransferase (n-C14:1)
   2-Acyl-sn-glycero-3-phosphoglycerol (n-C14:1) + ATP + Tetradecenoate (n-C14:1) => AMP + Phosphatidylglycerol (ditetradec-7-enoyl, n-C14:1) + Diphosphate  (cytosol)
   Genes: WP_019148263.1

29. Lysophospholipase L2 (2-acylglycerophosphotidate, n-C16:1)
   2-hexadec-9-enoyl-sn-glycerol 3-phosphate + H2O => Glycerol 3-phosphate + 2 H+ + Hexadecenoate (n-C16:1)  (cytosol)

30. 2-acyl-glycerophospho-ethanolamine acyltransferase (n-C16:1)
   2-Acyl-sn-glycero-3-phosphoethanolamine (n-C16:1) + ATP + Hexadecenoate (n-C16:1) => AMP + Phosphatidylethanolamine (dihexadec-9enoyl, n-C16:1) + Diphosphate  (cytosol)
   Genes: WP_019148263.1

31. Lysophospholipase L2 (2-acylglycerophosphotidate, n-C18:0), EC 3.1.1.5
   2-octadecanoyl-sn-glycerol 3-phosphate + H2O => Glycerol 3-phosphate + 2 H+ + Octadecanoate (n-C18:0)  (cytosol)

32. 2-acyl-glycerophospho-ethanolamine acyltransferase (n-C18:0), EC 2.3.1.40
   2-Acyl-sn-glycero-3-phosphoethanolamine (n-C18:0) + ATP + Octadecanoate (n-C18:0) => AMP + Phosphatidylethanolamine (dioctadecanoyl, n-C18:0) + Diphosphate  (cytosol)
   Genes: WP_019148263.1

33. 2-acyl-glycerophospho-glycerol acyltransferase (n-C18:0)
   2-Acyl-sn-glycero-3-phosphoglycerol (n-C18:0) + ATP + Octadecanoate (n-C18:0) => AMP + Phosphatidylglycerol (dioctadecanoyl, n-C18:0) + Diphosphate  (cytosol)
   Genes: WP_019148263.1

34. Lysophospholipase L2 (2-acylglycerophosphotidate, n-C18:1)
   2-octadec-11-enoyl-sn-glycerol 3-phosphate + H2O => Glycerol 3-phosphate + 2 H+ + Octadecenoate (n-C18:1)  (cytosol)

35. 2-acyl-glycerophospho-ethanolamine acyltransferase (n-C18:1)
   2-Acyl-sn-glycero-3-phosphoethanolamine (n-C18:1) + ATP + Octadecenoate (n-C18:1) => AMP + Phosphatidylethanolamine (dioctadec-11-enoyl, n-C18:1) + Diphosphate  (cytosol)
   Genes: WP_019148263.1

36. Lysophospholipase L2 (2-acylglycerophosphoglycerol, n-C16:0)
   2-Acyl-sn-glycero-3-phosphoglycerol (n-C16:0) + H2O => Glycerophosphoglycerol + H+ + Hexadecanoate (n-C16:0)  (cytosol)

37. Glycerophosphodiester phosphodiesterase (Glycerophosphoglycerol), EC 3.1.4.46
   Glycerophosphoglycerol + H2O => Glycerol + Glycerol 3-phosphate + H+  (cytosol)
   Genes: WP_081581459.1 or WP_081581484.1

38. 2-acyl-glycerophospho-ethanolamine acyltransferase (n-C16:0), EC 2.3.1.40
   2-Acyl-sn-glycero-3-phosphoethanolamine (n-C16:0) + ATP + Hexadecanoate (n-C16:0) => AMP + Phosphatidylethanolamine (dihexadecanoyl, n-C16:0) + Diphosphate  (cytosol)
   Genes: WP_019148263.1

39. 2-acyl-glycerophospho-glycerol acyltransferase (n-C16:0)
   2-Acyl-sn-glycero-3-phosphoglycerol (n-C16:0) + ATP + Hexadecanoate (n-C16:0) => AMP + Phosphatidylglycerol (dihexadecanoyl, n-C16:0) + Diphosphate  (cytosol)
   Genes: WP_019148263.1

40. Phosphatidate phosphatase (periplasmic, n-C16:0), EC 3.1.3.4
   H2O + 1,2-dihexadecanoyl-sn-glycerol 3-phosphate => 1,2-Diacyl-sn-glycerol (dihexadecanoyl, n-C16:0) + Phosphate  (periplasm)

41. Phosphatidate phosphatase (periplasmic, n-C16:1)
   H2O + 1,2-dihexadec-9-enoyl-sn-glycerol 3-phosphate => 1,2-Diacyl-sn-glycerol (dihexadec-9-enoyl, n-C16:1) + Phosphate  (periplasm)

42. Phosphatidate phosphatase (periplasmic, n-C18:1)
   H2O + 1,2-dioctadec-11-enoyl-sn-glycerol 3-phosphate => 1,2-Diacyl-sn-glycerol (dioctadec-11-enoyl, n-C18:1) + Phosphate  (periplasm)

43. Phosphatidylglycerol phosphate phosphatase (periplasm, n-C16:0), EC 3.1.3.27
   H2O + Phosphatidylglycerophosphate (dihexadecanoyl, n-C16:0) => Phosphatidylglycerol (dihexadecanoyl, n-C16:0) + Phosphate  (periplasm)

44. Phospholipase A1 (phosphatidylglycerol, n-C16:0) (periplasm)
   H2O + Phosphatidylglycerol (dihexadecanoyl, n-C16:0) => 2-Acyl-sn-glycero-3-phosphoglycerol (n-C16:0) + H+ + Hexadecanoate (n-C16:0)  (periplasm)

45. Phospholipase A1 (phosphatidate, n-C12:0) (periplasm), EC 3.1.1.32
   H2O + 1,2-didodecanoyl-sn-glycerol 3-phosphate => 2-dodecanoyl-sn-glycerol 3-phosphate + Dodecanoate (n-C12:0)  (periplasm)

46. Phospholipase A1 (phosphatidate, n-C14:0) (periplasm), EC 3.1.1.32
   H2O + 1,2-ditetradecanoyl-sn-glycerol 3-phosphate => 2-tetradecanoyl-sn-glycerol 3-phosphate + Tetradecanoate (n-C14:0)  (periplasm)

47. Phospholipase A1 (phosphatidate, n-C14:1) (periplasm), EC 3.1.1.32
   H2O + 1,2-ditetradec-7-enoyl-sn-glycerol 3-phosphate => 2-tetradec-7-enoyl-sn-glycerol 3-phosphate + Tetradecenoate (n-C14:1)  (periplasm)

48. Phospholipase A1 (phosphatidate, n-C16:1) (periplasm)
   H2O + 1,2-dihexadec-9-enoyl-sn-glycerol 3-phosphate => 2-hexadec-9-enoyl-sn-glycerol 3-phosphate + Hexadecenoate (n-C16:1)  (periplasm)

49. Phospholipase A1 (phosphatidate, n-C18:0) (periplasm), EC 3.1.1.32
   H2O + 1,2-dioctadecanoyl-sn-glycerol 3-phosphate => 2-octadecanoyl-sn-glycerol 3-phosphate + Octadecanoate (n-C18:0)  (periplasm)

50. Phospholipase A1 (phosphatidate, n-C18:1) (periplasm)
   H2O + 1,2-dioctadec-11-enoyl-sn-glycerol 3-phosphate => 2-octadec-11-enoyl-sn-glycerol 3-phosphate + Octadecenoate (n-C18:1)  (periplasm)

51. Phospholipase A1 (phosphatidylethanolamine, n-C12:0) (periplasm)
   H2O + Phosphatidylethanolamine (didodecanoyl, n-C12:0) => 2-Acyl-sn-glycero-3-phosphoethanolamine (n-C12:0) + Dodecanoate (n-C12:0) + H+  (periplasm)

52. Phospholipase A1 (phosphatidylethanolamine, n-C14:0) (periplasm)
   H2O + Phosphatidylethanolamine (ditetradecanoyl, n-C14:0) => 2-Acyl-sn-glycero-3-phosphoethanolamine (n-C14:0) + H+ + Tetradecanoate (n-C14:0)  (periplasm)

53. Phospholipase A1 (phosphatidylethanolamine, n-C14:1) (periplasm)
   H2O + Phosphatidylethanolamine (ditetradec-7-enoyl, n-C14:1) => 2-Acyl-sn-glycero-3-phosphoethanolamine (n-C14:1) + H+ + Tetradecenoate (n-C14:1)  (periplasm)

54. Phospholipase A1 (phosphatidylethanolamine, n-C16:0) (periplasm), EC 3.1.1.32
   H2O + Phosphatidylethanolamine (dihexadecanoyl, n-C16:0) => 2-Acyl-sn-glycero-3-phosphoethanolamine (n-C16:0) + H+ + Hexadecanoate (n-C16:0)  (periplasm)

55. Phospholipase A1 (phosphatidylethanolamine, n-C16:1) (periplasm)
   H2O + Phosphatidylethanolamine (dihexadec-9enoyl, n-C16:1) => 2-Acyl-sn-glycero-3-phosphoethanolamine (n-C16:1) + H+ + Hexadecenoate (n-C16:1)  (periplasm)

56. Phospholipase A1 (phosphatidylethanolamine, n-C18:0) (periplasm), EC 3.1.1.32
   H2O + Phosphatidylethanolamine (dioctadecanoyl, n-C18:0) => 2-Acyl-sn-glycero-3-phosphoethanolamine (n-C18:0) + H+ + Octadecanoate (n-C18:0)  (periplasm)

57. Phospholipase A1 (phosphatidylethanolamine, n-C18:1) (periplasm)
   H2O + Phosphatidylethanolamine (dioctadec-11-enoyl, n-C18:1) => 2-Acyl-sn-glycero-3-phosphoethanolamine (n-C18:1) + H+ + Octadecenoate (n-C18:1)  (periplasm)

58. Phospholipase A1 (phosphatidylglycerol, n-C14:1) (periplasm)
   H2O + Phosphatidylglycerol (ditetradec-7-enoyl, n-C14:1) => 2-Acyl-sn-glycero-3-phosphoglycerol (n-C14:1) + H+ + Tetradecenoate (n-C14:1)  (periplasm)

59. Phospholipase A1 (phosphatidylglycerol, n-C18:0) (periplasm)
   H2O + Phosphatidylglycerol (dioctadecanoyl, n-C18:0) => 2-Acyl-sn-glycero-3-phosphoglycerol (n-C18:0) + H+ + Octadecanoate (n-C18:0)  (periplasm)